Organism: Homo sapiens
Category: Metabolite Pathway / Metabolic

Reactions:
1. NADH + Dihydroxyacetone phosphate + Hydrogen Ion => NAD + Glycerol 3-phosphate; catalysed by Glycerol-3-phosphate dehydrogenase [NAD(+)], cytoplasmic (GPD1)
2. Eicosadienoyl-CoA + Glycerol 3-phosphate => Coenzyme A + LPA(20:2(11Z,14Z)/0:0); catalysed by Glycerol-3-phosphate acyltransferase 1, mitochondrial (GPAM)
3. Pentadecanoyl-CoA + LPA(20:2(11Z,14Z)/0:0) => Coenzyme A + PA(20:2(11Z,14Z)/15:0); catalysed by 1-acyl-sn-glycerol-3-phosphate acyltransferase alpha (AGPAT1)
4. PA(20:2(11Z,14Z)/15:0) + Water => DG(20:2(11Z,14Z)/15:0/0:0) + Phosphate; catalysed by Phosphatidate phosphatase LPIN1 (LPIN1)
5. DG(20:2(11Z,14Z)/15:0/0:0) + Dihomo-gamma-Linolenoyl-CoA => Coenzyme A + TG(20:2(11Z,14Z)/15:0/20:3(8Z,11Z,14Z)); catalysed by Diacylglycerol O-acyltransferase 1 (DGAT1)

Linked pathways:
Glycolysis via Dihydroxyacetone phosphate

Proteins:
Glycerol-3-phosphate acyltransferase 1, mitochondrial (GPAM, Q9HCL2); Glycerol-3-phosphate dehydrogenase [NAD(+)], cytoplasmic (GPD1, P21695); 1-acyl-sn-glycerol-3-phosphate acyltransferase alpha (AGPAT1, Q99943); Diacylglycerol O-acyltransferase 1 (DGAT1, O75907); Phosphatidate phosphatase LPIN1 (LPIN1, Q14693)

Metabolites:
Coenzyme A; DG(20:2(11Z,14Z)/15:0/0:0); Dihomo-gamma-Linolenoyl-CoA; Dihydroxyacetone phosphate; Eicosadienoyl-CoA; Glycerol 3-phosphate; Hydrogen Ion; LPA(20:2(11Z,14Z)/0:0); NAD; NADH; PA(20:2(11Z,14Z)/15:0); Pentadecanoyl-CoA; Phosphate; TG(20:2(11Z,14Z)/15:0/20:3(8Z,11Z,14Z)); Water

Summary:
A triglyceride (TG, triacylglycerol, TAG, or triacylglyceride) is an ester derived from glycerol and three fatty acids. Triglycerides are the main constituents of body fat in humans and other animals, as well as vegetable fat. They are also present in the blood to enable the bidirectional transference of adipose fat and blood glucose from the liver, and are a major component of human skin oils. (Wikipedia) De novo biosynthesis of triglycerides is also known as the phosphatidic acid pathway, and it is mainly associated with the liver and adipose tissue. All membrane-localized enzymes are coloured dark green in the image. First, dihydroxyacetone phosphate (or glycerone phosphate) from glycolysis is used by the cytosolic enzyme glycerol-3-phosphate dehydrogenase [NAD(+)] to synthesize sn-glycerol 3-phosphate. Second, the mitochondrial outer membrane enzyme glycerol-3-phosphate acyltransferase esterifies an acyl-group to the sn-1 position of sn-glycerol 3-phosphate to form 1-acyl-sn-glycerol 3-phosphate (lysophosphatidic acid or LPA). The next three steps are localized to the endoplasmic reticulum membrane. The enzyme 1-acyl-sn-glycerol-3-phosphate acyltransferase converts LPA into phosphatidic acid (1,2-diacyl-sn-glycerol 3-phosphate) by esterifying an acyl-group to the sn-2 position of the glycerol backbone. Next, magnesium-dependent phosphatidate phosphatase catalyzes the conversion of phosphatidic acid into diacylglycerol. Last, the enzyme diacylglycerol O-acyltransferase synthesizes triacylglycerol from diacylglycerol and a fatty acyl-CoA.

References:
PMID 18238778, PMID 21873652, PMID 16214399, PMID 8944226, PMID 24549054, PMID 7772607, PMID 14702039, PMID 17974005

Pathway: De Novo Triacylglycerol Biosynthesis TG(20:2(11Z,14Z)/15:0/20:3(8Z,11Z,14Z)) (SMP0034535, PW035437)